iJSPcarbinolicus (Fxe/biomodels): Glycerophospholipid metabolism
Organism: an organism or community that the file does not name
7 reactions and 4 genes.
The model file names no subsystems; reactions are grouped by the subsystem or pathway that their identifiers have in BiGG, VMH, KEGG or MetaCyc, so a group may be only a fragment of its pathway.

- Sn-Glycero-3-phosphocholine + H2O → Choline C5H14NO + Glycerol 3-phosphate + H+. Glycerophosphodiester phosphodiesterase (sn-Glycero-3-phosphocholine) (EC 3.1.4.2, 3.1.4.46), encoded by Pcar_2333 or Pcar_1855.
- Glycerol 3-phosphate + Nicotinamide adenine dinucleotide ⇌ Dihydroxyacetone phosphate + H+ + Nicotinamide adenine dinucleotide - reduced. glycerol-3-phosphate dehydrogenase (NAD) (EC 1.1.1.8, 1.1.1.94), encoded by Pcar_0007.
- Glycerol 3-phosphate + Menaquinone 7 C46H64O2 → Dihydroxyacetone phosphate + Menaquinol 7 C46H66O2. glycerol-3-phosphate dehydrogenase (menaquinone 7), encoded by Pcar_0048.
- Sn-Glycero-3-phosphoethanolamine + H2O → Ethanolamine + Glycerol 3-phosphate + H+. Glycerophosphodiester phosphodiesterase (Glycerophosphoethanolamine) (EC 3.1.4.2, 3.1.4.46), encoded by Pcar_2333 or Pcar_1855.
- Glycerophosphoserine + H2O → Glycerol 3-phosphate + H+ + ser-L. Glycerophosphodiester phosphodiesterase (Glycerophosphoserine) (EC 3.1.4.46), encoded by Pcar_2333 or Pcar_1855.
- Glycerophosphoglycerol + H2O → Glycerol + Glycerol 3-phosphate + H+. Glycerophosphodiester phosphodiesterase (Glycerophosphoglycerol) (EC 3.1.4.46), encoded by Pcar_2333 or Pcar_1855.
- Sn-Glycero-3-phospho-1-inositol + H2O → Glycerol 3-phosphate + H+ + Myo-Inositol. Glycerophosphodiester phosphodiesterase (Glycerophosphoinositol) (EC 3.1.4.44), encoded by Pcar_2333 or Pcar_1855.